Taurine and hypotaurine metabolism in Pseudomonas aeruginosa (strain UCBPP-PA14)
Subsystem of Path2Models BMID000000140247, a genome-scale metabolic model of Pseudomonas aeruginosa (strain UCBPP-PA14). It holds 6 reactions and 18 genes.
The model assigns no subsystems; reactions are grouped by the KEGG pathway of their KEGG reaction, so a group may be only a fragment of its pathway. Arrows are two-way because the pipeline did not curate directions.

reaction | equation | compartment | EC | gene rule | PMID
L-glutamate:NAD+ oxidoreductase (deaminating) | H2O + NAD(+) + L-glutamate ⇌ H(+) + NADH(2-) + NH4(+) + 2-oxoglutarate | intracellular | 1.4.1.2, 1.4.1.3, 1.4.1.4 | PA14_24445 or PA14_60710 or PA14_05750 or PA14_66560 or PA14_66570 or MetaCyc_GI5K_1979_MONOMER | -
Taurine, 2-oxoglutarate:O2 oxidoreductase (sulfite-forming) | CO(2) + ammonioacetaldehyde + succinate(2-) + HSO(3)(-) ⇌ 2-oxoglutarate + taurine + dioxygen | intracellular | 1.14.11.17 | PA14_02420 or PA14_12970 or PA14_34750 or MetaCyc_GI5K_1041_MONOMER | -
(5-L-glutamyl)-peptide:taurine 5-glutamyltransferase | taurine + (5-L-Glutamyl)-peptide ⇌ a peptide + 5-Glutamyl-taurine | intracellular | 2.3.2.2 | PA14_02050 or PA14_04730 or PA14_46960 | -
L-Alanine:NAD+ oxidoreductase (deaminating) | H2O + L-alanine zwitterion + NAD(+) ⇌ H(+) + NADH(2-) + NH4(+) + pyruvate | intracellular | 1.4.1.1 | PA14_27500 | -
acetyl-CoA:phosphate acetyltransferase | CoA + acetyl phosphate(2-) ⇌ acetyl-CoA(4-) + phosphate | intracellular | 2.3.1.8 | PA14_53480 or MetaCyc_GI5K_4339_MONOMER | -
ATP:acetate phosphotransferase | acetyl phosphate(2-) + ADP ⇌ acetate + ATP | intracellular | 2.7.2.1, 2.7.2.15 | PA14_53470 or MetaCyc_GI5K_4338_MONOMER | -